Organism: Homo sapiens
Category: Metabolic

Description:
A triglyceride (TG, triacylglycerol, TAG, or triacylglyceride) is an ester derived from glycerol and three fatty acids. Triglycerides are the main constituents of body fat in humans and other animals, as well as vegetable fat. They are also present in the blood to enable the bidirectional transference of adipose fat and blood glucose from the liver, and are a major component of human skin oils. (Wikipedia) De novo biosynthesis of triglycerides is also known as the phosphatidic acid pathway, and it is mainly associated with the liver and adipose tissue. All membrane-localized enzymes are coloured dark green in the image. First, dihydroxyacetone phosphate (or glycerone phosphate) from glycolysis is used by the cytosolic enzyme glycerol-3-phosphate dehydrogenase [NAD(+)] to synthesize sn-glycerol 3-phosphate. Second, the mitochondrial outer membrane enzyme glycerol-3-phosphate acyltransferase esterifies an acyl-group to the sn-1 position of sn-glycerol 3-phosphate to form 1-acyl-sn-glycerol 3-phosphate (lysophosphatidic acid or LPA). The next three steps are localized to the endoplasmic reticulum membrane. The enzyme 1-acyl-sn-glycerol-3-phosphate acyltransferase converts LPA into phosphatidic acid (1,2-diacyl-sn-glycerol 3-phosphate) by esterifying an acyl-group to the sn-2 position of the glycerol backbone. Next, magnesium-dependent phosphatidate phosphatase catalyzes the conversion of phosphatidic acid into diacylglycerol. Last, the enzyme diacylglycerol O-acyltransferase synthesizes triacylglycerol from diacylglycerol and a fatty acyl-CoA.

Proteins:
Glycerol-3-phosphate acyltransferase 1, mitochondrial (GPAM, Q9HCL2); Glycerol-3-phosphate dehydrogenase [NAD(+)], cytoplasmic (GPD1, P21695); 1-acyl-sn-glycerol-3-phosphate acyltransferase alpha (AGPAT1, Q99943); Diacylglycerol O-acyltransferase 1 (DGAT1, O75907); Phosphatidate phosphatase LPIN1 (LPIN1, Q14693)

Metabolites:
Anteisoheneicosanoyl-CoA; Coenzyme A; DG(a-21:0/14:0/0:0); Dihydroxyacetone phosphate; Glycerol 3-phosphate; Hydrogen Ion; Isoheptadecanoyl-CoA; LPA(a-21:0/0:0); NAD; NADH; PA(a-21:0/14:0); Phosphate; TG(a-21:0/14:0/i-17:0); Tetradecanoyl-CoA; Water

Steps:
1. NADH + Dihydroxyacetone phosphate + Hydrogen Ion => NAD + Glycerol 3-phosphate; enzyme: Glycerol-3-phosphate dehydrogenase [NAD(+)], cytoplasmic (GPD1)
2. Anteisoheneicosanoyl-CoA + Glycerol 3-phosphate => Coenzyme A + LPA(a-21:0/0:0); enzyme: Glycerol-3-phosphate acyltransferase 1, mitochondrial (GPAM)
3. LPA(a-21:0/0:0) + Tetradecanoyl-CoA => Coenzyme A + PA(a-21:0/14:0); enzyme: 1-acyl-sn-glycerol-3-phosphate acyltransferase alpha (AGPAT1)
4. Water + PA(a-21:0/14:0) => DG(a-21:0/14:0/0:0) + Phosphate; enzyme: Phosphatidate phosphatase LPIN1 (LPIN1)
5. DG(a-21:0/14:0/0:0) + Isoheptadecanoyl-CoA => Coenzyme A + TG(a-21:0/14:0/i-17:0); enzyme: Diacylglycerol O-acyltransferase 1 (DGAT1)

Linked pathways:
Glycolysis via Dihydroxyacetone phosphate

References:
PMID 18238778, PMID 21873652, PMID 16214399, PMID 8944226, PMID 24549054, PMID 7772607, PMID 14702039, PMID 17974005

Pathway: De Novo Triacylglycerol Biosynthesis TG(a-21:0/14:0/i-17:0) (SMP0037974, PW038878)